One subsystem of AGORA2 Salmonella enterica subsp enterica serovar 4512i str CVM23701, a genome-scale metabolic model of Salmonella enterica subsp enterica serovar 4512i str CVM23701, version 2.01: 22 reactions and 45 genes.

reaction | equation | compartment | EC | gene rule | PMID
aconitase (half-reaction A, Citrate hydro-lyase) | Citrate <-> cis-Aconitate + H2O | cytosol | 4.2.1.3 | SE451236_RS06860 or (SE451236_RS14625 and (SE451236_RS14625 or WP_000099475.1)) | -
aconitase (half-reaction B, Isocitrate hydro-lyase) | cis-Aconitate + H2O <-> Isocitrate | cytosol | 4.2.1.3 | SE451236_RS06860 or ((SE451236_RS14625 or WP_000099475.1) and SE451236_RS14625) | -
isocitrate dehydrogenase NAD irreversible | Isocitrate + NAD+ -> 2-Oxoglutarate + CO2 + NADH | cytosol | - | - | -
isocitrate dehydrogenase (NADP) | Isocitrate + NADP+ <-> 2-Oxoglutarate + CO2 + NADPH | cytosol | 1.1.1.42 | - | -
2-oxoglutarate dehydrogenase | 2-Oxoglutarate + H+ + Thiamine diphosphate -> 3-Carboxy-1-hydroxypropyl-ThPP + CO2 | cytosol | 1.2.4.2 | SE451236_RS09780 | -
3-Carboxy-1-hydroxypropyl-ThPP:lipoamide | 3-Carboxy-1-hydroxypropyl-ThPP + lipoamide <-> S-Succinyldihydrolipoamide + Thiamine diphosphate | cytosol | 1.2.4.2 | SE451236_RS09780 | -
Isocitrate lyase | Isocitrate -> glyoxylate + Succinate | cytosol | 4.1.3.1 | SE451236_RS03940 or WP_000857881.1 | -
succinate dehydrogenase | FAD + Succinate <-> FADH2 + Fumarate | cytosol | 1.3.5.2 | SE451236_RS09760 or SE451236_RS09765 or (unknown gene and (WP_000775561.1 or SE451236_RS04760 or SE451236_RS09770) and (SE451236_RS04755 or SE451236_RS09775)) or (SE451236_RS04745 or WP_000609649.1) or WP_001192954.1 or (WP_000208749.1 or SE451236_RS04750) | -
fumarate reductase | Fumarate + Menaquinol 8 -> Menaquinone 8 + Succinate | cytosol | 1.3.99.1 | (SE451236_RS04760 or WP_000775561.1 or SE451236_RS09770) or ((WP_000609649.1 or SE451236_RS04745) and WP_001192954.1 and SE451236_RS09765 and (SE451236_RS04750 or WP_000208749.1) and unknown gene and SE451236_RS09760) or ((SE451236_RS04755 or SE451236_RS09775) and (WP_000775561.1 or SE451236_RS04760 or SE451236_RS09770)) | -
succinate dehydrogenase (irreversible) | Ubiquinone-8 + Succinate -> Fumarate + Ubiquinol-8 | cytosol | 1.3.5.2 | (SE451236_RS09770 or SE451236_RS04760 or WP_000775561.1) or (SE451236_RS09765 and WP_001192954.1 and (SE451236_RS04745 or WP_000609649.1) and SE451236_RS09760 and unknown gene and (WP_000208749.1 or SE451236_RS04750)) or ((SE451236_RS09775 or SE451236_RS04755) and (SE451236_RS09770 or SE451236_RS04760 or WP_000775561.1)) | -
fumarate reductase | 2-Demethylmenaquinol 8 + Fumarate -> 2-Demethylmenaquinone 8 + Succinate | cytosol | 1.3.99.1 | (WP_000775561.1 or SE451236_RS04760 or SE451236_RS09770) or (SE451236_RS09760 and unknown gene and (WP_000208749.1 or SE451236_RS04750) and (WP_000609649.1 or SE451236_RS04745) and WP_001192954.1 and SE451236_RS09765) or ((SE451236_RS09775 or SE451236_RS04755) and (SE451236_RS09770 or SE451236_RS04760 or WP_000775561.1)) | -
succinyl-CoA synthetase (ADP-forming) | ATP + CoA + Succinate <-> ADP + phosphate + Succinyl-CoA | cytosol | 6.2.1.5 | SE451236_RS09795 and SE451236_RS09790 | -
succinyl-CoA:enzyme N6-(dihydrolipoyl)lysine S-succinyltransferase, irreversible | dihydrolipoamide + Succinyl-CoA -> S-Succinyldihydrolipoamide + CoA | cytosol | - | SE451236_RS09785 | -
fumarate reductase | Fumarate + Ubiquinol-8 -> Ubiquinone-8 + Succinate | cytosol | 1.3.99.1 | - | -
Fumarase | Fumarate + H2O <-> L-malate | cytosol | 4.2.1.2 | SE451236_RS13360 or SE451236_RS04540 or SE451236_RS13365 or (WP_031603211.1 or WP_000037194.1 or WP_000066601.1 or WP_000086829.1) | -
Malate Dehydrogenase | L-malate + NAD+ <-> H+ + NADH + Oxaloacetate | cytosol | 1.1.1.299, 1.1.1.37 | (SE451236_RS21690 or WP_000861586.1 or SE451236_RS23075) or (SE451236_RS23075 or WP_000861586.1 or SE451236_RS21690) | -
ITP oxaloacetate carboxy lyase adding ITP phosphoenolpyruvate forming, irreversible | ITP(3-) + Oxaloacetate -> CO2 + IDP(3-) + Phosphoenolpyruvate | cytosol | - | WP_001541625.1 or SE451236_RS02235 | -
Oxaloacetate synthase, reversible | Citrate + CoA + H+ <-> Acetyl-CoA + H2O + Oxaloacetate | cytosol | 2.3.3.1, 2.3.3.3, 4.1.3.7 | SE451236_RS09750 or (WP_000082819.1 or SE451236_RS06630) | -
phosphoenolpyruvate carboxykinase | ATP + Oxaloacetate -> ADP + CO2 + Phosphoenolpyruvate | cytosol | 4.1.1.49 | SE451236_RS03390 | -
malic enzyme (NAD) | L-malate + NAD+ -> CO2 + NADH + Pyruvate | cytosol | 1.1.1.38 | WP_000450511.1 or SE451236_RS13865 | -
Citrate Lyase | Citrate -> Acetate + Oxaloacetate | cytosol | 4.1.3.6 | (SE451236_RS06360 or SE451236_RS09200) or (SE451236_RS06365 or SE451236_RS09195) or (SE451236_RS09205 or SE451236_RS06355) | -
succinate dehyrdogenase | FADH2 + Ubiquinone-8 <-> FAD + Ubiquinol-8 | cytosol | 1.3.99.1 | ((SE451236_RS04755 or SE451236_RS09775) and (SE451236_RS09770 or WP_000775561.1 or SE451236_RS04760)) or SE451236_RS09760 or SE451236_RS09765 | -

Subsystem: Citric acid cycle